Glycerophospholipid metabolism in Alloscardovia omnicolens 1036 GVAG 103 587 17548 30 31
Subsystem of AGORA2 Alloscardovia omnicolens 1036 GVAG 103 587 17548 30 31, a genome-scale metabolic model of Alloscardovia omnicolens 1036 GVAG 103 587 17548 30 31, version 2.01. It holds 113 reactions and 10 genes.

reaction | equation | compartment | EC | gene rule | PMID
ACOAAGPAT140: myristoyl-1-acylglycerol-3-phosphate O-acyltransferase | 1-tetradecanoyl-sn-glycerol 3-phosphate + Tetradecanoyl-CoA (n-C14:0CoA) => Coenzyme A + 1,2-ditetradecanoyl-sn-glycerol 3-phosphate | cytosol | 2.3.1.51 | AC986_RS01705 or AC986_RS03805 | -
DASYN140: CDP-diacylglycerol synthetase (n-C14:0) | CTP + proton + 1,2-ditetradecanoyl-sn-glycerol 3-phosphate => CDP-1,2-ditetradecanoylglycerol + Diphosphate | cytosol | 2.7.7.41 | AC986_RS03595 | -
PGSA140: Phosphatidylglycerol synthase (n-C14:0) | CDP-1,2-ditetradecanoylglycerol + Glycerol 3-phosphate => CMP + proton + Phosphatidylglycerophosphate (ditetradecanoyl, n-C14:0) | cytosol | 2.7.8.5 | AC986_RS03555 or AC986_RS03855 or AC986_RS03430 | -
ACOAAGPAT160: palmitoyl-1-acylglycerol-3-phosphate O-acyltransferase | 1-hexadecanoyl-sn-glycerol 3-phosphate + Palmitoyl-CoA (n-C16:0CoA) => Coenzyme A + 1,2-dihexadecanoyl-sn-glycerol 3-phosphate | cytosol | 2.3.1.51 | AC986_RS01705 or AC986_RS03805 | -
DASYN160: CDP-diacylglycerol synthetase (n-C16:0) | CTP + proton + 1,2-dihexadecanoyl-sn-glycerol 3-phosphate => CDP-1,2-dihexadecanoylglycerol + Diphosphate | cytosol | 2.7.7.41 | AC986_RS03595 | -
PGSA160: Phosphatidylglycerol synthase (n-C16:0) | CDP-1,2-dihexadecanoylglycerol + Glycerol 3-phosphate => CMP + proton + Phosphatidylglycerophosphate (dihexadecanoyl, n-C16:0) | cytosol | 2.7.8.5 | AC986_RS03555 or AC986_RS03855 or AC986_RS03430 | -
ACOAAGPATAI15: anteisopentadecanoyl-1-acylglycerol-3-phosphate O-acyltransferase | 1-anteisopentadecanoyl-sn-glycerol 3-phosphate (12-methyl-tetradecanoyl, anteiso-C15) + fa4coa,Anteiso-C15:0 CoA Anteisopentadecanoyl-CoA => Coenzyme A + proton + 1,2-dianteisopentadecanoyl-sn-glycerol 3-phosphate (12-methyl-tetradecanoyl, anteiso-C15) | cytosol | 2.3.1.51 | AC986_RS01705 or AC986_RS03805 | -
DASYNAI15: anteisopentadecanoyl-phosphatidate cytidylyltransferase | CTP + proton + 1,2-dianteisopentadecanoyl-sn-glycerol 3-phosphate (12-methyl-tetradecanoyl, anteiso-C15) => CDP-1,2-dianteisopentadecanoylglycerol (12-methyl-tetradecanoyl, anteiso-C15) + Diphosphate | cytosol | 2.7.7.41 | AC986_RS03595 | -
PGSAAI15: anteisopentadecanoyl-CDPdiacylglycerolsn-glycerol-3-phosphate 3-phosphatidyltransferase | CDP-1,2-dianteisopentadecanoylglycerol (12-methyl-tetradecanoyl, anteiso-C15) + Glycerol 3-phosphate => CMP + proton + Phosphatidylglycerophosphate (12-methyl-tetradecanoyl, anteiso-C15) | cytosol | 2.7.8.5 | AC986_RS03555 or AC986_RS03430 or AC986_RS03855 | -
ACOAAGPATI14: isotetradecanoyl-1-acylglycerol-3-phosphate O-acyltransferase | 1-isotetradecanoyl-sn-glycerol 3-phosphate (12-methyl-tridecanoyl, iso-C14) + fa1coa,Iso-C14:0 CoA Isotetradecanoyl-CoA => Coenzyme A + proton + 1,2-diisotetradecanoyl-sn-glycerol 3-phosphate (12-methyl-tridecanoyl, iso-C14) | cytosol | 2.3.1.51 | AC986_RS01705 or AC986_RS03805 | -
DASYNI14: isotetradecanoyl-phosphatidate cytidylyltransferase | CTP + proton + 1,2-diisotetradecanoyl-sn-glycerol 3-phosphate (12-methyl-tridecanoyl, iso-C14) => CDP-1,2-diisotetradecanoylglycerol (12-methyl-tridecanoyl, iso-C14) + Diphosphate | cytosol | 2.7.7.41 | AC986_RS03595 | -
PGSAI14: isotetradecanoyl-CDPdiacylglycerolsn-glycerol-3-phosphate 3-phosphatidyltransferase | CDP-1,2-diisotetradecanoylglycerol (12-methyl-tridecanoyl, iso-C14) + Glycerol 3-phosphate => CMP + proton + Phosphatidylglycerophosphate (12-methyltridecanoyl, iso-C14) | cytosol | 2.7.8.5 | AC986_RS03555 or AC986_RS03855 or AC986_RS03430 | -
ACOAAGPATI15: isopentadecanoyl-1-acylglycerol-3-phosphate O-acyltransferase | 1-isopentadecanoyl-sn-glycerol 3-phosphate (13-methyl-tetradecanoyl, iso-C15) + fa3coa,Iso-C15:0 CoA Isopentadecanoyl-CoA => Coenzyme A + proton + 1,2-diisopentadecanoyl-sn-glycerol 3-phosphate (13-methyl-tetradecanoyl, iso-C15) | cytosol | 2.3.1.51 | AC986_RS03805 or AC986_RS01705 | -
DASYNI15: isopentadecanoyl-phosphatidate cytidylyltransferase | CTP + proton + 1,2-diisopentadecanoyl-sn-glycerol 3-phosphate (13-methyl-tetradecanoyl, iso-C15) => CDP-1,2-diisopentadecanoylglycerol (13-methyl-tetradecanoyl, iso-C15) + Diphosphate | cytosol | 2.7.7.41 | AC986_RS03595 | -
PGSAI15: isopentadecanoyl-CDPdiacylglycerolsn-glycerol-3-phosphate 3-phosphatidyltransferase | CDP-1,2-diisopentadecanoylglycerol (13-methyl-tetradecanoyl, iso-C15) + Glycerol 3-phosphate => CMP + proton + Phosphatidylglycerophosphate (13-methyltetradecanoyl, iso-C15) | cytosol | 2.7.8.5 | AC986_RS03555 or AC986_RS03855 or AC986_RS03430 | -
ACOAAGPATI16: isohexadecanoyl-1-acylglycerol-3-phosphate O-acyltransferase | 1-isohexadecanoyl-sn-glycerol 3-phosphate (14-methyl-pentadecanoyl, iso-C16) + fa6coa,Iso-C16:0 CoA Isohexadecanoyl-CoA => Coenzyme A + proton + 1,2-diisohexadecanoyl-sn-glycerol 3-phosphate (14-methyl-pentadecanoyl, iso-C16) | cytosol | 2.3.1.51 | AC986_RS03805 or AC986_RS01705 | -
DASYNI16: isohexadecanoyl-phosphatidate cytidylyltransferase | CTP + proton + 1,2-diisohexadecanoyl-sn-glycerol 3-phosphate (14-methyl-pentadecanoyl, iso-C16) => CDP-1,2-diisohexadecanoylglycerol (14-methyl-pentadecanoyl, iso-C16) + Diphosphate | cytosol | 2.7.7.41 | AC986_RS03595 | -
PGSAI16: isohexadecanoyl-CDPdiacylglycerolsn-glycerol-3-phosphate 3-phosphatidyltransferase | CDP-1,2-diisohexadecanoylglycerol (14-methyl-pentadecanoyl, iso-C16) + Glycerol 3-phosphate => CMP + proton + Phosphatidylglycerophosphate (14-methylpentadecanoyl, iso-C16) | cytosol | 2.7.8.5 | AC986_RS03555 or AC986_RS03855 or AC986_RS03430 | -
AGPAT120: 1-tetradecanoyl-sn-glycerol 3-phosphate O-acyltransferase (n-C12:0) | 1-acyl-sn-glycerol 3-phosphate(2-) + Dodecanoyl-ACP (n-C12:0ACP) => acyl carrier protein + 1,2-didodecanoyl-sn-glycerol 3-phosphate | cytosol | 2.3.1.51 | AC986_RS01705 or AC986_RS03805 | -
2MBCOATA: 2-methylbutanoyl-CoA[acyl-carrier-protein] transferase | 2-methylbutanoyl-CoA(4-) + acyl carrier protein <=> 2-methylbutanoyl-ACP,2-methylbutyryl-ACP + Coenzyme A | cytosol | 2.3.1.180 | - | -
AIHPDCOATA: 14-methyl-hexa-decanoyl-ACP[acyl-carrier-protein] transferase | 14-methyl-hexa-decanoyl-ACP + Coenzyme A <=> acyl carrier protein + fa12coa,Anteiso-C17:0 CoA Anteisoheptadecanoyl-CoA | cytosol | 2.3.1.180 | - | -
IHPDCOATA: 15-methyl-hexa-decanoyl-ACP[acyl-carrier-protein] transferase | 15-methyl-hexa-decanoyl-ACP + Coenzyme A <=> acyl carrier protein + fa11coa, Iso-C17:0 CoA Isoheptadecanoyl-CoA | cytosol | 2.3.1.180 | - | -
IVCOATA: 3-methylbutanoyl-CoA[acyl-carrier-protein] transferase | acyl carrier protein + Isovaleryl-CoA <=> 3-methylbutanoyl-ACP,isovaleryl-ACP + Coenzyme A | cytosol | 2.3.1.180 | - | -
STCOATA: stearyl-ACP[acyl-carrier-protein] transferase | Coenzyme A + Octadecanoyl-ACP (n-C18:0ACP) <=> acyl carrier protein + Stearoyl-CoA (n-C18:0CoA) | cytosol | 2.3.1.180 | - | -
ACOAAGPAT180: stearoyl-1-acylglycerol-3-phosphate O-acyltransferase | 1-octadecanoyl-sn-glycerol 3-phosphate + Stearoyl-CoA (n-C18:0CoA) => Coenzyme A + 1,2-dioctadecanoyl-sn-glycerol 3-phosphate | cytosol | 2.3.1.51 | AC986_RS03805 or AC986_RS01705 | -
DASYN180: CDP-diacylglycerol synthetase (n-C18:0) | CTP + proton + 1,2-dioctadecanoyl-sn-glycerol 3-phosphate => CDP-1,2-dioctadecanoylglycerol + Diphosphate | cytosol | 2.7.7.41 | AC986_RS03595 | -
PGSA180: Phosphatidylglycerol synthase (n-C18:0) | CDP-1,2-dioctadecanoylglycerol + Glycerol 3-phosphate => CMP + proton + Phosphatidylglycerophosphate (dioctadecanoyl, n-C18:0) | cytosol | 2.7.8.5 | AC986_RS03555 or AC986_RS03430 or AC986_RS03855 | -
PGPP180: phosphatidylglycerol phosphate phosphatase (n-C18:0) | Water + Phosphatidylglycerophosphate (dioctadecanoyl, n-C18:0) => Phosphatidylglycerol (dioctadecanoyl, n-C18:0) + hydrogenphosphate | cytosol | 3.1.3.27 | - | -
CLPNS180: stearoyl-cardiolipin synthase | 2 Phosphatidylglycerol (dioctadecanoyl, n-C18:0) <=> cardiolipin (tetraoctadecanoyl, n-C18:0) + Glycerol | cytosol | 2.7.8.- | AC986_RS07545 or AC986_RS07420 | -
CLPNS140: myristoyl-cardiolipin synthase | 2 Phosphatidylglycerol (ditetradecanoyl, n-C14:0) <=> cardiolipin (tetratetradecanoyl, n-C14:0) + Glycerol | cytosol | 2.7.8.- | AC986_RS07545 or AC986_RS07420 | -
CLPNS160: palmitoyl-cardiolipin synthase | 2 Phosphatidylglycerol (dihexadecanoyl, n-C16:0) <=> cardiolipin (tetrahexadecanoyl, n-C16:0) + Glycerol | cytosol | 2.7.8.- | AC986_RS07545 or AC986_RS07420 | -
CLPNSAI15: anteisopentadecanoyl-cardiolipin synthase | 2 Phosphatidylglycerol (12-methyl-tetradecanoyl, anteiso-C15) <=> cardiolipin (12-methyl-tetradecanoyl, anteiso-C15) + Glycerol | cytosol | 2.7.8.- | AC986_RS07420 or AC986_RS07545 | -
CLPNSAI17: anteisoheptadecanoyl-cardiolipin synthase | 2 Phosphatidylglycerol (14-methyl-hexadecanoyl, anteiso-C17) <=> cardiolipin (14-methyl-hexadecanoyl, anteiso-C17) + Glycerol | cytosol | 2.7.8.- | AC986_RS07420 or AC986_RS07545 | -
CLPNSI14: isotetradecanoyl-cardiolipin synthase | 2 Phosphatidylglycerol (12-methyltridecanoyl, iso-C14) <=> cardiolipin (12-methyl-tridecanoyl, iso-C14) + Glycerol | cytosol | 2.7.8.- | AC986_RS07420 or AC986_RS07545 | -
CLPNSI15: isopentadecanoyl-cardiolipin synthase | 2 Phosphatidylglycerol (13-methyltetradecanoyl, iso-C15) <=> cardiolipin (13-methyl-tetradecanoyl, iso-C15) + Glycerol | cytosol | 2.7.8.- | AC986_RS07545 or AC986_RS07420 | -
CLPNSI16: isohexadecanoyl-cardiolipin synthase | 2 Phosphatidylglycerol (14-methylpentadecanoyl, iso-C16) <=> cardiolipin (14-methyl-pentadecanoyl, iso-C16) + Glycerol | cytosol | 2.7.8.- | AC986_RS07420 or AC986_RS07545 | -
CLPNSI17: isoheptadecanoyl-cardiolipin synthase | 2 Phosphatidylglycerol (15-methyl-hexadecanoyl, iso-C17) <=> cardiolipin (15-methyl-hexadecanoyl, iso-C17) + Glycerol | cytosol | 2.7.8.- | AC986_RS07420 or AC986_RS07545 | -
PSSA180: Phosphatidylserine syntase (n-C18:0) | CDP-1,2-dioctadecanoylglycerol + L-serine => CMP + proton + phosphatidylserine (dioctadecanoyl, n-C18:0) | cytosol | 2.7.8.8 | - | -
PSD180: Phosphatidylserine decarboxylase (n-C18:0) | proton + phosphatidylserine (dioctadecanoyl, n-C18:0) => Carbon dioxide + phosphatidylethanolamine (dioctadecanoyl, n-C18:0) | cytosol | 4.1.1.65 | - | -
ACOAAGPATI17: isoheptadecanoyl-1-acylglycerol-3-phosphate O-acyltransferase | 1-isoheptadecanoyl-sn-glycerol 3-phosphate (15-methyl-hexadecanoyl, iso-C17) + fa11coa, Iso-C17:0 CoA Isoheptadecanoyl-CoA => Coenzyme A + 1,2-diisoheptadecanoyl-sn-glycerol 3-phosphate (15-methyl-hexadecanoyl, iso-C17) | cytosol | 2.3.1.51 | AC986_RS03805 or AC986_RS01705 | -
DASYNI17: isoheptadecanoyl-phosphatidate cytidylyltransferase | CTP + proton + 1,2-diisoheptadecanoyl-sn-glycerol 3-phosphate (15-methyl-hexadecanoyl, iso-C17) => CDP-1,2-diisoheptadecanoylglycerol (15-methyl-hexadecanoyl, iso-C17) + Diphosphate | cytosol | 2.7.7.41 | AC986_RS03595 | -
PGSAI17: isoheptadecanoyl-CDPdiacylglycerolsn-glycerol-3-phosphate 3-phosphatidyltransferase | CDP-1,2-diisoheptadecanoylglycerol (15-methyl-hexadecanoyl, iso-C17) + Glycerol 3-phosphate => CMP + proton + Phosphatidylglycerophosphate (15-methyl-hexadecanoyl, iso-C17) | cytosol | 2.7.8.5 | AC986_RS03430 or AC986_RS03855 or AC986_RS03555 | -
PGPPI17: isoheptadecanoyl-Phosphatidylglycerophosphate phosphohydrolase | Water + Phosphatidylglycerophosphate (15-methyl-hexadecanoyl, iso-C17) => Phosphatidylglycerol (15-methyl-hexadecanoyl, iso-C17) + hydrogenphosphate | cytosol | 3.1.3.27 | - | -
PSSAI17: isoheptadecanoyl-CDPdiacylglycerol-serine O-phosphatidyltransferase | CDP-1,2-diisoheptadecanoylglycerol (15-methyl-hexadecanoyl, iso-C17) + L-serine => CMP + proton + Phosphatidylserine (15-methyl-hexadecanoyl, iso-C17) | cytosol | 2.7.8.8 | - | -
PSDI17: isoheptadecanoyl-phosphatidylserine decarboxylase | proton + Phosphatidylserine (15-methyl-hexadecanoyl, iso-C17) => Carbon dioxide + Phosphatidylethanolamine (15-methyl-hexadecanoyl, iso-C17) | cytosol | 4.1.1.65 | - | -
G3PATI17: isoheptadecanoyl-glycerol-3-phosphate O-acyltransferase | Glycerol 3-phosphate + fa11coa, Iso-C17:0 CoA Isoheptadecanoyl-CoA => 1-isoheptadecanoyl-sn-glycerol 3-phosphate (15-methyl-hexadecanoyl, iso-C17) + Coenzyme A | cytosol | 2.3.1.15 | - | -
ACOAAGPATAI17: anteisoheptadecanoyl-1-acylglycerol-3-phosphate O-acyltransferase | 1-anteisoheptadecanoyl-sn-glycerol 3-phosphate (14-methyl-hexadecanoyl, anteiso-C17) + fa12coa,Anteiso-C17:0 CoA Anteisoheptadecanoyl-CoA => Coenzyme A + 1,2-dianteisoheptadecanoyl-sn-glycerol 3-phosphate (14-methyl-hexadecanoyl, anteiso-C17) | cytosol | 2.3.1.51 | AC986_RS01705 or AC986_RS03805 | -
DASYNAI17: anteisoheptadecanoyl-phosphatidate cytidylyltransferase | CTP + proton + 1,2-dianteisoheptadecanoyl-sn-glycerol 3-phosphate (14-methyl-hexadecanoyl, anteiso-C17) => CDP-1,2-dianteisoheptadecanoylglycerol (14-methyl-hexadecanoyl, anteiso-C17) + Diphosphate | cytosol | 2.7.7.41 | AC986_RS03595 | -
PGSAAI17: anteisoheptadecanoyl-CDPdiacylglycerolsn-glycerol-3-phosphate 3-phosphatidyltransferase | CDP-1,2-dianteisoheptadecanoylglycerol (14-methyl-hexadecanoyl, anteiso-C17) + Glycerol 3-phosphate => CMP + proton + Phosphatidylglycerophosphate (14-methyl-hexadecanoyl, anteiso-C17) | cytosol | 2.7.8.5 | AC986_RS03430 or AC986_RS03855 or AC986_RS03555 | -
PGPPAI17: anteisoheptadecanoyl-Phosphatidylglycerophosphate phosphohydrolase | Water + Phosphatidylglycerophosphate (14-methyl-hexadecanoyl, anteiso-C17) => Phosphatidylglycerol (14-methyl-hexadecanoyl, anteiso-C17) + hydrogenphosphate | cytosol | 3.1.3.27 | - | -
PSSAAI17: anteisoheptadecanoyl-CDPdiacylglycerol-serine O-phosphatidyltransferase | CDP-1,2-dianteisoheptadecanoylglycerol (14-methyl-hexadecanoyl, anteiso-C17) + L-serine => CMP + proton + Phosphatidylserine (14-methyl-hexadecanoyl, anteiso-C17) | cytosol | 2.7.8.8 | - | -
PSDAI17: anteisoheptadecanoyl-phosphatidylserine decarboxylase | proton + Phosphatidylserine (14-methyl-hexadecanoyl, anteiso-C17) => Carbon dioxide + Phosphatidylethanolamine (14-methyl-hexadecanoyl, anteiso-C17) | cytosol | 4.1.1.65 | - | -
G3PATAI17: anteisoheptadecanoyl-glycerol-3-phosphate O-acyltransferase | fa12coa,Anteiso-C17:0 CoA Anteisoheptadecanoyl-CoA + Glycerol 3-phosphate => 1-anteisoheptadecanoyl-sn-glycerol 3-phosphate (14-methyl-hexadecanoyl, anteiso-C17) + Coenzyme A | cytosol | 2.3.1.15 | - | -
DASYN120: CDP-diacylglycerol synthetase (n-C12:0) | CTP + proton + 1,2-didodecanoyl-sn-glycerol 3-phosphate => CDP-1,2-didodecanoylglycerol + Diphosphate | cytosol | 2.7.7.41 | AC986_RS03595 | -
PGSA120: Phosphatidylglycerol synthase (n-C12:0) | CDP-1,2-didodecanoylglycerol + Glycerol 3-phosphate => CMP + proton + Phosphatidylglycerophosphate (didodecanoyl, n-C12:0) | cytosol | 2.7.8.5 | AC986_RS03555 or AC986_RS03855 or AC986_RS03430 | -
AGPAT140: 1-tetradecanoyl-sn-glycerol 3-phosphate O-acyltransferase (n-C14:0) | 1-tetradecanoyl-sn-glycerol 3-phosphate + Myristoyl-ACP (n-C14:0ACP) => acyl carrier protein + 1,2-ditetradecanoyl-sn-glycerol 3-phosphate | cytosol | 2.3.1.51 | AC986_RS01705 or AC986_RS03805 | -
AGPAT141: 1-tetradec-7-enoyl-sn-glycerol 3-phosphate O-acyltransferase (n-C14:1) | 1-tetradec-7-enoyl-sn-glycerol 3-phosphate + cis-tetradec-7-enoyl-[acyl-carrier protein] (n-C14:1) => acyl carrier protein + 1,2-ditetradec-7-enoyl-sn-glycerol 3-phosphate | cytosol | 2.3.1.51 | AC986_RS01705 or AC986_RS03805 | -
DASYN141: CDP-diacylglycerol synthetase (n-C14:1) | CTP + proton + 1,2-ditetradec-7-enoyl-sn-glycerol 3-phosphate => CDP-1,2-ditetradec-7-enoylglycerol + Diphosphate | cytosol | 2.7.7.41 | AC986_RS03595 | -
PGSA141: Phosphatidylglycerol synthase (n-C14:1) | CDP-1,2-ditetradec-7-enoylglycerol + Glycerol 3-phosphate => CMP + proton + Phosphatidylglycerophosphate (ditetradec-7-enoyl, n-C14:1) | cytosol | 2.7.8.5 | AC986_RS03855 or AC986_RS03430 or AC986_RS03555 | -
AGPAT160: 1-hexadecanoyl-sn-glycerol 3-phosphate O-acyltransferase (n-C16:0) | 1-hexadecanoyl-sn-glycerol 3-phosphate + Palmitoyl-ACP (n-C16:0ACP) => acyl carrier protein + 1,2-dihexadecanoyl-sn-glycerol 3-phosphate | cytosol | 2.3.1.51 | AC986_RS01705 or AC986_RS03805 | -
AGPAT161: 1-hexadec-7-enoyl-sn-glycerol 3-phosphate O-acyltransferase (n-C16:1) | 1-hexadec-9-enoyl-sn-glycerol 3-phosphate + cis-hexadec-9-enoyl-[acyl-carrier protein] (n-C16:1) => acyl carrier protein + 1,2-dihexadec-9-enoyl-sn-glycerol 3-phosphate | cytosol | 2.3.1.51 | AC986_RS01705 or AC986_RS03805 | -
DASYN161: CDP-diacylglycerol synthetase (n-C16:1) | CTP + proton + 1,2-dihexadec-9-enoyl-sn-glycerol 3-phosphate => CDP-1,2-dihexadec-9-enoylglycerol + Diphosphate | cytosol | 2.7.7.41 | AC986_RS03595 | -
PGSA161: Phosphatidylglycerol synthase (n-C16:1) | CDP-1,2-dihexadec-9-enoylglycerol + Glycerol 3-phosphate => CMP + proton + Phosphatidylglycerophosphate (dihexadec-9-enoyl, n-C16:1) | cytosol | 2.7.8.5 | AC986_RS03555 or AC986_RS03430 or AC986_RS03855 | -
AGPAT181: 1-octadec-7-enoyl-sn-glycerol 3-phosphate O-acyltransferase (n-C18:1) | 1-octadec-11-enoyl-sn-glycerol 3-phosphate + cis-octadec-11-enoyl-[acyl-carrier protein] (n-C18:1) => acyl carrier protein + 1,2-dioctadec-11-enoyl-sn-glycerol 3-phosphate | cytosol | 2.3.1.51 | AC986_RS03805 or AC986_RS01705 | -
DASYN181: CDP-diacylglycerol synthetase (n-C18:1) | CTP + proton + 1,2-dioctadec-11-enoyl-sn-glycerol 3-phosphate => CDP-1,2-dioctadec-11-enoylglycerol + Diphosphate | cytosol | 2.7.7.41 | AC986_RS03595 | -
PGSA181: Phosphatidylglycerol synthase (n-C18:1) | CDP-1,2-dioctadec-11-enoylglycerol + Glycerol 3-phosphate => CMP + proton + Phosphatidylglycerophosphate (dioctadec-11-enoyl, n-C18:1) | cytosol | 2.7.8.5 | AC986_RS03555 or AC986_RS03430 or AC986_RS03855 | -
LPLIPAL1A120: Lysophospholipase L1 (2-acylglycerophosphotidate, n-C12:0) | 1-acyl-sn-glycerol 3-phosphate(2-) + Water => laurate + Glycerol 3-phosphate + proton | cytosol | 3.1.1.5 | AC986_RS05690 | -
G3PAT180: glycerol-3-phosphate acyltransferase (C18:0) | Glycerol 3-phosphate + Octadecanoyl-ACP (n-C18:0ACP) => 1-octadecanoyl-sn-glycerol 3-phosphate + acyl carrier protein | cytosol | 2.3.1.15 | - | -
AGPAT180: 1-octadecanoyl-sn-glycerol 3-phosphate O-acyltransferase (n-C18:0) | 1-octadecanoyl-sn-glycerol 3-phosphate + Octadecanoyl-ACP (n-C18:0ACP) => acyl carrier protein + 1,2-dioctadecanoyl-sn-glycerol 3-phosphate | cytosol | 2.3.1.51 | AC986_RS01705 or AC986_RS03805 | -
LPLIPAL1A180: Lysophospholipase L1 (2-acylglycerophosphotidate, n-C18:0) | 1-octadecanoyl-sn-glycerol 3-phosphate + Water => Glycerol 3-phosphate + proton + octadecanoate (n-C18:0) | cytosol | 3.1.1.5 | AC986_RS05690 | -
G3PCT: glycerol-3-phosphate cytidylyltransferase | CTP + Glycerol 3-phosphate + proton => CDPglycerol + Diphosphate | cytosol | 2.7.7.39 | - | -
G3PD1: Glycerol-3-Phosphate Dehydrogenase (NAD) | Glycerol 3-phosphate + Nicotinamide adenine dinucleotide <=> Dihydroxyacetone phosphate + proton + Nicotinamide adenine dinucleotide - reduced | cytosol | 1.1.1.94 | AC986_RS01700 | -
G3PD2: glycerol-3-phosphate dehydrogenase (NADP) | Glycerol 3-phosphate + Nicotinamide adenine dinucleotide phosphate => Dihydroxyacetone phosphate + proton + Nicotinamide adenine dinucleotide phosphate - reduced | cytosol | 1.1.1.94 | AC986_RS01700 | -
LPLIPAL1A140: Lysophospholipase L1 (2-acylglycerophosphotidate, n-C14:0) | 1-tetradecanoyl-sn-glycerol 3-phosphate + Water => Glycerol 3-phosphate + proton + tetradecanoate (n-C14:0) | cytosol | 3.1.1.5 | AC986_RS05690 | -
LPLIPAL1A141: Lysophospholipase L1 (2-acylglycerophosphotidate, n-C14:1) | 1-tetradec-7-enoyl-sn-glycerol 3-phosphate + Water => Glycerol 3-phosphate + proton + tetradecenoate (n-C14:1) | cytosol | 3.1.1.5 | AC986_RS05690 | -
LPLIPAL1A160: Lysophospholipase L1 (2-acylglycerophosphotidate, n-C16:0) | 1-hexadecanoyl-sn-glycerol 3-phosphate + Water => Glycerol 3-phosphate + proton + Hexadecanoate (n-C16:0) | cytosol | 3.1.1.5 | AC986_RS05690 | -
LPLIPAL1A161: Lysophospholipase L1 (2-acylglycerophosphotidate, n-C16:1) | 1-hexadec-9-enoyl-sn-glycerol 3-phosphate + Water => Glycerol 3-phosphate + proton + Hexadecenoate (n-C16:1) | cytosol | 3.1.1.5 | AC986_RS05690 | -
LPLIPAL1A181: Lysophospholipase L1 (2-acylglycerophosphotidate, n-C18:1) | 1-octadec-11-enoyl-sn-glycerol 3-phosphate + Water => Glycerol 3-phosphate + proton + octadecenoate (n-C18:1) | cytosol | 3.1.1.5 | AC986_RS05690 | -
LPLIPAL1E120: Lysophospholipase L1 (2-acylglycerophosphoethanolamine, n-C12:0) | 1-Acyl-sn-glycero-3-phosphoethanolamine (n-C12:0) + Water => laurate + sn-Glycero-3-phosphoethanolamine + proton | cytosol | 3.1.1.5 | AC986_RS05690 | -
LPLIPAL1E140: Lysophospholipase L1 (2-acylglycerophosphoethanolamine, n-C14:0) | 1-Acyl-sn-glycero-3-phosphoethanolamine (n-C14:0) + Water => sn-Glycero-3-phosphoethanolamine + proton + tetradecanoate (n-C14:0) | cytosol | 3.1.1.5 | AC986_RS05690 | -
LPLIPAL1E141: Lysophospholipase L1 (2-acylglycerophosphoethanolamine, n-C14:1) | 1-Acyl-sn-glycero-3-phosphoethanolamine (n-C14:1) + Water => sn-Glycero-3-phosphoethanolamine + proton + tetradecenoate (n-C14:1) | cytosol | 3.1.1.5 | AC986_RS05690 | -
LPLIPAL1E160: Lysophospholipase L1 (2-acylglycerophosphoethanolamine, n-C16:0) | 1-Acyl-sn-glycero-3-phosphoethanolamine (n-C16:0) + Water => sn-Glycero-3-phosphoethanolamine + proton + Hexadecanoate (n-C16:0) | cytosol | 3.1.1.5 | AC986_RS05690 | -
LPLIPAL1E161: Lysophospholipase L1 (2-acylglycerophosphoethanolamine, n-C16:1) | 1-Acyl-sn-glycero-3-phosphoethanolamine (n-C16:1) + Water => sn-Glycero-3-phosphoethanolamine + proton + Hexadecenoate (n-C16:1) | cytosol | 3.1.1.5 | AC986_RS05690 | -
LPLIPAL1E180: Lysophospholipase L1 (2-acylglycerophosphoethanolamine, n-C18:0) | 1-Acyl-sn-glycero-3-phosphoethanolamine (n-C18:0) + Water => sn-Glycero-3-phosphoethanolamine + proton + octadecanoate (n-C18:0) | cytosol | 3.1.1.5 | AC986_RS05690 | -
LPLIPAL1E181: Lysophospholipase L1 (2-acylglycerophosphoethanolamine, n-C18:1) | 1-Acyl-sn-glycero-3-phosphoethanolamine (n-C18:1) + Water => sn-Glycero-3-phosphoethanolamine + proton + octadecenoate (n-C18:1) | cytosol | 3.1.1.5 | AC986_RS05690 | -
LPLIPAL1G120: Lysophospholipase L1 (2-acylglycerophosphoglycerol, n-C12:0) | 1-Acyl-sn-glycero-3-phosphoglycerol (n-C12:0) + Water => laurate + Glycerophosphoglycerol + proton | cytosol | 3.1.1.5 | AC986_RS05690 | -
LPLIPAL1G140: Lysophospholipase L1 (2-acylglycerophosphoglycerol, n-C14:0) | 1-Acyl-sn-glycero-3-phosphoglycerol (n-C14:0) + Water => Glycerophosphoglycerol + proton + tetradecanoate (n-C14:0) | cytosol | 3.1.1.5 | AC986_RS05690 | -
LPLIPAL1G141: Lysophospholipase L1 (2-acylglycerophosphoglycerol, n-C14:1) | 1-Acyl-sn-glycero-3-phosphoglycerol (n-C14:1) + Water => Glycerophosphoglycerol + proton + tetradecenoate (n-C14:1) | cytosol | 3.1.1.5 | AC986_RS05690 | -
LPLIPAL1G160: Lysophospholipase L1 (2-acylglycerophosphoglycerol, n-C16:0) | 1-Acyl-sn-glycero-3-phosphoglycerol (n-C16:0) + Water => Glycerophosphoglycerol + proton + Hexadecanoate (n-C16:0) | cytosol | 3.1.1.5 | AC986_RS05690 | -
LPLIPAL1G161: Lysophospholipase L1 (2-acylglycerophosphoglycerol, n-C16:1) | 1-Acyl-sn-glycero-3-phosphoglycerol (n-C16:1) + Water => Glycerophosphoglycerol + proton + Hexadecenoate (n-C16:1) | cytosol | 3.1.1.5 | AC986_RS05690 | -
LPLIPAL1G180: Lysophospholipase L1 (2-acylglycerophosphoglycerol, n-C18:0) | 1-Acyl-sn-glycero-3-phosphoglycerol (n-C18:0) + Water => Glycerophosphoglycerol + proton + octadecanoate (n-C18:0) | cytosol | 3.1.1.5 | AC986_RS05690 | -
LPLIPAL1G181: Lysophospholipase L1 (2-acylglycerophosphoglycerol, n-C18:1) | 1-Acyl-sn-glycero-3-phosphoglycerol (n-C18:1) + Water => Glycerophosphoglycerol + proton + octadecenoate (n-C18:1) | cytosol | 3.1.1.5 | AC986_RS05690 | -
LPLIPAL2A120: Lysophospholipase L2 (2-acylglycerophosphotidate, n-C12:0) | 2-dodecanoyl-sn-glycerol 3-phosphate + Water => laurate + Glycerol 3-phosphate + 2 proton | cytosol | 3.1.1.5 | AC986_RS05690 | -
LPLIPAL2A140: Lysophospholipase L2 (2-acylglycerophosphotidate, n-C14:0) | 2-tetradecanoyl-sn-glycerol 3-phosphate + Water => Glycerol 3-phosphate + 2 proton + tetradecanoate (n-C14:0) | cytosol | 3.1.1.5 | AC986_RS05690 | -
LPLIPAL2A141: Lysophospholipase L2 (2-acylglycerophosphotidate, n-C14:1) | 2-tetradec-7-enoyl-sn-glycerol 3-phosphate + Water => Glycerol 3-phosphate + 2 proton + tetradecenoate (n-C14:1) | cytosol | 3.1.1.5 | AC986_RS05690 | -
LPLIPAL2A160: Lysophospholipase L2 (2-acylglycerophosphotidate, n-C16:0) | 2-hexadecanoyl-sn-glycerol 3-phosphate + Water => Glycerol 3-phosphate + 2 proton + Hexadecanoate (n-C16:0) | cytosol | 3.1.1.5 | AC986_RS05690 | -
LPLIPAL2A161: Lysophospholipase L2 (2-acylglycerophosphotidate, n-C16:1) | 2-hexadec-9-enoyl-sn-glycerol 3-phosphate + Water => Glycerol 3-phosphate + 2 proton + Hexadecenoate (n-C16:1) | cytosol | 3.1.1.5 | AC986_RS05690 | -
LPLIPAL2A180: Lysophospholipase L2 (2-acylglycerophosphotidate, n-C18:0) | 2-octadecanoyl-sn-glycerol 3-phosphate + Water => Glycerol 3-phosphate + 2 proton + octadecanoate (n-C18:0) | cytosol | 3.1.1.5 | AC986_RS05690 | -
LPLIPAL2A181: Lysophospholipase L2 (2-acylglycerophosphotidate, n-C18:1) | 2-octadec-11-enoyl-sn-glycerol 3-phosphate + Water => Glycerol 3-phosphate + 2 proton + octadecenoate (n-C18:1) | cytosol | 3.1.1.5 | AC986_RS05690 | -
LPLIPAL2E120: Lysophospholipase L2 (2-acylglycerophosphoethanolamine, n-C12:0) | 2-Acyl-sn-glycero-3-phosphoethanolamine (n-C12:0) + Water => laurate + sn-Glycero-3-phosphoethanolamine + proton | cytosol | 3.1.1.5 | AC986_RS05690 | -
LPLIPAL2E140: Lysophospholipase L2 (2-acylglycerophosphoethanolamine, n-C14:0) | 2-Acyl-sn-glycero-3-phosphoethanolamine (n-C14:0) + Water => sn-Glycero-3-phosphoethanolamine + proton + tetradecanoate (n-C14:0) | cytosol | 3.1.1.5 | AC986_RS05690 | -
LPLIPAL2E141: Lysophospholipase L2 (2-acylglycerophosphoethanolamine, n-C14:1) | 2-Acyl-sn-glycero-3-phosphoethanolamine (n-C14:1) + Water => sn-Glycero-3-phosphoethanolamine + proton + tetradecenoate (n-C14:1) | cytosol | 3.1.1.5 | AC986_RS05690 | -
LPLIPAL2E160: Lysophospholipase L2 (2-acylglycerophosphoethanolamine, n-C16:0) | 2-Acyl-sn-glycero-3-phosphoethanolamine (n-C16:0) + Water => sn-Glycero-3-phosphoethanolamine + proton + Hexadecanoate (n-C16:0) | cytosol | 3.1.1.5 | AC986_RS05690 | -
LPLIPAL2E161: Lysophospholipase L2 (2-acylglycerophosphoethanolamine, n-C16:1) | 2-Acyl-sn-glycero-3-phosphoethanolamine (n-C16:1) + Water => sn-Glycero-3-phosphoethanolamine + proton + Hexadecenoate (n-C16:1) | cytosol | 3.1.1.5 | AC986_RS05690 | -
LPLIPAL2E180: Lysophospholipase L2 (2-acylglycerophosphoethanolamine, n-C18:0) | 2-Acyl-sn-glycero-3-phosphoethanolamine (n-C18:0) + Water => sn-Glycero-3-phosphoethanolamine + proton + octadecanoate (n-C18:0) | cytosol | 3.1.1.5 | AC986_RS05690 | -
LPLIPAL2E181: Lysophospholipase L2 (2-acylglycerophosphoethanolamine, n-C18:1) | 2-Acyl-sn-glycero-3-phosphoethanolamine (n-C18:1) + Water => sn-Glycero-3-phosphoethanolamine + proton + octadecenoate (n-C18:1) | cytosol | 3.1.1.5 | AC986_RS05690 | -
LPLIPAL2G120: Lysophospholipase L2 (2-acylglycerophosphoglycerol, n-C12:0) | 2-Acyl-sn-glycero-3-phosphoglycerol (n-C12:0) + Water => laurate + Glycerophosphoglycerol + proton | cytosol | 3.1.1.5 | AC986_RS05690 | -
LPLIPAL2G140: Lysophospholipase L2 (2-acylglycerophosphoglycerol, n-C14:0) | 2-Acyl-sn-glycero-3-phosphoglycerol (n-C14:0) + Water => Glycerophosphoglycerol + proton + tetradecanoate (n-C14:0) | cytosol | 3.1.1.5 | AC986_RS05690 | -
LPLIPAL2G141: Lysophospholipase L2 (2-acylglycerophosphoglycerol, n-C14:1) | 2-Acyl-sn-glycero-3-phosphoglycerol (n-C14:1) + Water => Glycerophosphoglycerol + proton + tetradecenoate (n-C14:1) | cytosol | 3.1.1.5 | AC986_RS05690 | -
LPLIPAL2G160: Lysophospholipase L2 (2-acylglycerophosphoglycerol, n-C16:0) | 2-Acyl-sn-glycero-3-phosphoglycerol (n-C16:0) + Water => Glycerophosphoglycerol + proton + Hexadecanoate (n-C16:0) | cytosol | 3.1.1.5 | AC986_RS05690 | -
LPLIPAL2G161: Lysophospholipase L2 (2-acylglycerophosphoglycerol, n-C16:1) | 2-Acyl-sn-glycero-3-phosphoglycerol (n-C16:1) + Water => Glycerophosphoglycerol + proton + Hexadecenoate (n-C16:1) | cytosol | 3.1.1.5 | AC986_RS05690 | -
LPLIPAL2G180: Lysophospholipase L2 (2-acylglycerophosphoglycerol, n-C18:0) | 2-Acyl-sn-glycero-3-phosphoglycerol (n-C18:0) + Water => Glycerophosphoglycerol + proton + octadecanoate (n-C18:0) | cytosol | 3.1.1.5 | AC986_RS05690 | -
LPLIPAL2G181: Lysophospholipase L2 (2-acylglycerophosphoglycerol, n-C18:1) | 2-Acyl-sn-glycero-3-phosphoglycerol (n-C18:1) + Water => Glycerophosphoglycerol + proton + octadecenoate (n-C18:1) | cytosol | 3.1.1.5 | AC986_RS05690 | -